One subsystem of SRR9275458.asm1 (Gibbons-Lab/2021_microbiome_course_data), a genome-scale metabolic model of an organism or community that the file does not name: 8 reactions and 2 genes.
The model file names no subsystems; reactions are grouped by the subsystem or pathway that their identifiers have in BiGG, VMH, KEGG or MetaCyc, so a group may be only a fragment of its pathway.

1. NADH hydratase
   H2O + Nicotinamide adenine dinucleotide - reduced → (R)-NADHX  (cytosol)
   Genes: k141_25_169 (can also be spontaneous)

2. NADHX epimerase
   Adenosine 5'-(3-{5-[(2S)-5-carbamoyl-2-hydroxy-3,4-dihydropyridin-1-yl]-5-deoxy-?-D-ribofuranosyl} dihydrogen diphosphate) ⇌ (R)-NADHX  (cytosol)
   Genes: k141_26_43

3. NADH hydratase
   H2O + Nicotinamide adenine dinucleotide - reduced → Adenosine 5'-(3-{5-[(2S)-5-carbamoyl-2-hydroxy-3,4-dihydropyridin-1-yl]-5-deoxy-?-D-ribofuranosyl} dihydrogen diphosphate)  (cytosol)
   Genes: k141_25_169 (can also be spontaneous)

4. NADHX dehydratase
   ADP + Adenosine 5'-(3-{5-[(2S)-5-carbamoyl-2-hydroxy-3,4-dihydropyridin-1-yl]-5-deoxy-?-D-ribofuranosyl} dihydrogen diphosphate) → AMP + H+ + Nicotinamide adenine dinucleotide - reduced + Phosphate  (cytosol)
   Genes: k141_26_43

5. NADPH hydratase
   H2O + Nicotinamide adenine dinucleotide phosphate - reduced → (R)-NADPHX  (cytosol)
   Genes: k141_25_169 (can also be spontaneous)

6. NADPHX epimerase
   (R)-NADPHX ⇌ (S)-NADPHX  (cytosol)
   Genes: k141_26_43

7. NADPHX dehydratase
   ADP + (S)-NADPHX → AMP + H+ + Nicotinamide adenine dinucleotide phosphate - reduced + Phosphate  (cytosol)
   Genes: k141_26_43

8. NADPH hydratase
   H2O + Nicotinamide adenine dinucleotide phosphate - reduced → (S)-NADPHX  (cytosol)
   Genes: k141_25_169 (can also be spontaneous)

Genes: k141_25_169, k141_26_43

Subsystem: Metabolite Repair